Path2Models BMID000000141872: Biosynthesis of ansamycins
Organism: Burkholderia sp. YI23
1 reaction and 8 genes.
The model assigns no subsystems; reactions are grouped by the KEGG pathway of their KEGG reaction, so a group may be only a fragment of its pathway. Arrows are two-way because the pipeline did not curate directions.

1. sedoheptulose-7-phosphate:D-glyceraldehyde-3-phosphate glycolaldehydetransferase (MNXR60191_i), EC 2.2.1.-, 2.2.1.1
   sedoheptulose 7-phosphate(2-) + 1-deoxy-1-imino-D-erythrose 4-phosphate ⇌ 3-amino-3-deoxy-D-fructose 6-phosphate + D-ribose 5-phosphate  (intracellular)
   Genes: BYI23_A011470 or BYI23_A022120 or BYI23_B014350 or BYI23_C006640 or BYI23_C006650 or BYI23_C006690 or BYI23_D007450 or BYI23_D007460

Genes: BYI23_A011470, BYI23_A022120, BYI23_B014350, BYI23_C006640, BYI23_C006650, BYI23_C006690, BYI23_D007450, BYI23_D007460